One subsystem of S56_minglc_871_04-11-2021 (andreas-wagner-uzh/community-assembly-2022), a genome-scale metabolic model of an organism or community that the file does not name: 12 reactions.
The model file names no subsystems; reactions are grouped by the subsystem or pathway that their identifiers have in BiGG, VMH, KEGG or MetaCyc, so a group may be only a fragment of its pathway.

1. 4-hydroxyphenylpyruvate carboxy-lyase
   p-hydroxyphenylpyruvate => CO2 + 4-Hydroxyphenylacetaldehyde  (cytosol)

2. 5-Carboxymethyl-2-hydroxymuconate
   5-Carboxymethyl-2-hydroxymuconate => 5-Carboxy-2-oxohept-3-enedioate  (cytosol)

3. 5-Oxopent-3-ene-1,2,5-tricarboxylate carboxy-lyase
   5-Carboxy-2-oxohept-3-enedioate => CO2 + 2-Hydroxyhepta-2,4-dienedioate  (cytosol)

4. Homogentisate:oxygen 1,2-oxidoreductase (decyclizing)
   O2 + Homogentisate => 4-Maleylacetoacetate  (cytosol)

5. L-Tyrosine,tetrahydrobiopterin:oxygen oxidoreductase
   O2 + L-Tyrosine + Tetrahydrobiopterin => H2O + Dihydrobiopterin + L-Dopa  (cytosol)

6. L-Tyrosine phenol-lyase (deaminating)
   H2O + L-Tyrosine <=> NH3 + Pyruvate + Phenol  (cytosol)

7. 3-Fumarylpyruvate acylhydrolase
   H2O + 3-Fumarylpyruvate => Pyruvate + fum  (cytosol)

8. rxn02883
   H2O + 2-Oxohept-3-enedioate => 2,4-Dihydroxyhept-2-enedioate  (cytosol)

9. Gentisate carboxy-lyase
   Gentisate <=> CO2 + Quinol  (cytosol)

10. 3,4-Dihydroxymandelaldehyde:NADP+ oxidoreductase
   H2O + NADP + 3,4-Dihydroxymandelaldehyde <=> NADPH + H+ + Dihydroxymandelic acid  (cytosol)

11. 4-hydroxyphenylacetate,NADH:oxygen oxidoreductase (3-hydroxylating)
   NADH + O2 + H+ + 4-Hydroxyphenylacetate => H2O + NAD + Homoprotocatechuate  (cytosol)

12. L-Tyrosine:oxygen oxidoreductase
   O2 + 2 H+ + L-Tyrosine => H2O + L-Dopa  (cytosol)

Subsystem: Tyrosine metabolism